Phenylalanine, tyrosine and tryptophan biosynthesis in Rubrobacter xylanophilus DSM 9941
Subsystem of KBase model GCF_000014185.1, a genome-scale metabolic model of Rubrobacter xylanophilus DSM 9941. It holds 19 reactions and 17 genes.
The model file names no subsystems; reactions are grouped by the subsystem or pathway that their identifiers have in BiGG, VMH, KEGG or MetaCyc, so a group may be only a fragment of its pathway.

reaction | equation | compartment | EC | gene rule | PMID
ATP:shikimate 3-phosphotransferase | ATP + Shikimate <-> ADP + H+ + 3-phosphoshikimate | cytosol | 2.7.1.71 | RXYL_RS07430 | -
Phosphoenolpyruvate:3-phosphoshikimate 5-O-(1-carboxyvinyl)-transferase | Phosphoenolpyruvate + 3-phosphoshikimate <-> Phosphate + 5-O--1-Carboxyvinyl-3-phosphoshikimate | cytosol | 2.5.1.19 | RXYL_RS07335 | -
5-O-(1-Carboxyvinyl)-3-phosphoshikimate phosphate-lyase (chorismate-forming) | 5-O--1-Carboxyvinyl-3-phosphoshikimate -> Phosphate + Chorismate | cytosol | 4.2.3.5 | RXYL_RS07435 | -
Chorismate pyruvate-lyase (amino-accepting) | L-Glutamine + Chorismate -> Pyruvate + L-Glutamate + H+ + Anthranilate | cytosol | 4.1.3.27 | RXYL_RS10520 and RXYL_RS10615 | -
N-(5-Phospho-D-ribosyl)anthranilate:pyrophosphate phosphoribosyl-transferase | Anthranilate + PRPP -> PPi + H+ + N-5-phosphoribosyl-anthranilate | cytosol | 2.4.2.18 | RXYL_RS10515 | -
N-(5-Phospho-beta-D-ribosyl)anthranilate ketol-isomerase | N-5-phosphoribosyl-anthranilate <-> 1-(2-carboxyphenylamino)-1-deoxyribulose 5-phosphate | cytosol | 5.3.1.24 | RXYL_RS10490 | -
1-(2-Carboxyphenylamino)-1-deoxy-D-ribulose-5-phosphate carboxy-lyase(cyclizing) | H+ + 1-(2-carboxyphenylamino)-1-deoxyribulose 5-phosphate -> H2O + CO2 + Indoleglycerol phosphate | cytosol | 4.1.1.48 | RXYL_RS10510 | -
(1S,2R)-1-C-(indol-3-yl)glycerol 3-phosphate D-glyceraldehyde-3-phosphate-lyase | Indoleglycerol phosphate <-> Glyceraldehyde3-phosphate + indol | cytosol | 4.1.2.8, 4.2.1.20 | RXYL_RS10480 and RXYL_RS10485 | -
L-serine hydro-lyase (adding indole; L-tryptophan-forming) | L-Serine + indol -> H2O + L-Tryptophan | cytosol | 4.2.1.122, 4.2.1.20 | RXYL_RS10480 and RXYL_RS10485 | -
chorismate pyruvate-lyase (amino-accepting; anthranilate-forming) | NH3 + Chorismate -> H2O + Pyruvate + H+ + Anthranilate | cytosol | 4.1.3.27 | RXYL_RS10520 and RXYL_RS10615 | -
Chorismate pyruvatemutase | Chorismate -> Prephenate | cytosol | 5.4.99.5 | - | -
Prephenate:NAD+ oxidoreductase(decarboxylating) | NAD + Prephenate -> NADH + CO2 + p-hydroxyphenylpyruvate | cytosol | 1.3.1.12 | RXYL_RS03625 | -
Prephenate:NADP+ oxidoreductase(decarboxylating) | NADP + Prephenate -> NADPH + CO2 + p-hydroxyphenylpyruvate | cytosol | 1.3.1.13 | RXYL_RS03625 | -
prephenate hydro-lyase (decarboxylating; phenylpyruvate-forming) | H+ + Prephenate -> H2O + CO2 + Phenylpyruvate | cytosol | 4.2.1.51, 4.2.1.91 | RXYL_RS06320 | -
L-arogenate:2-oxoglutarate aminotransferase | Oxaloacetate + Pretyrosine <-> L-Aspartate + Prephenate | cytosol | 2.6.1.57, 2.6.1.78 | RXYL_RS03630 | -
Shikimate:NADP+ 3-oxidoreductase | NADP + Shikimate <-> NADPH + H+ + 3-Dehydroshikimate | cytosol | 1.1.1.25, 1.1.1.282 | RXYL_RS06945 | -
Phosphoenolpyruvate:D-erythrose-4-phosphate C-(1-carboxyvinyl)transferase (phosphate hydrolysing, 2-carboxy-2-oxoethyl-forming) | H2O + Phosphoenolpyruvate + D-Erythrose4-phosphate -> Phosphate + DAHP | cytosol | 2.5.1.54, 4.1.2.15 | RXYL_RS04850 | -
2-Dehydro-3-deoxy-D-arabino-heptonate 7-phosphate phosphate-lyase (cyclyzing) | DAHP -> Phosphate + 5-Dehydroquinate | cytosol | 4.2.3.4 | RXYL_RS07425 | -
3-Dehydroquinate hydro-lyase | 5-Dehydroquinate -> H2O + 3-Dehydroshikimate | cytosol | 4.2.1.10 | RXYL_RS08085 | -